One subsystem of Roseburia intestinalis L1-82 (cgj-tang/MAMBO_MCMC_run), a genome-scale metabolic model of Roseburia intestinalis: 53 reactions and 60 genes.
The model file names no subsystems; reactions are grouped by the subsystem or pathway that their identifiers have in BiGG, VMH, KEGG or MetaCyc, so a group may be only a fragment of its pathway.

- apoprotein + CoA -> acyl carrier protein + H+ + adenosine 3',5'-bismonophosphate(4-) in the cytosol. acyl-carrier protein synthase (EC 2.7.8.7), no gene assigned.
- chorismate + L-glutamine -> 4-amino-4-deoxychorismate + L-glutamate(1-) in the cytosol. 4-amino-4-deoxychorismate synthase (EC 2.6.1.85), encoded by 0000000.0.peg.753 [g44].
- ATP + Dihydropteroate + L-glutamate(1-) -> ADP + 7,8-Dihydrofolate + H+ + phosphate in the cytosol. dihydrofolate synthase (EC 6.3.2.12), encoded by 0000000.0.peg.2709 [g237].
- 7,8-Dihydrofolate + H+ + NADPH <-> NADP+ + 5,6,7,8-Tetrahydrofolate in the cytosol. dihydrofolate reductase (EC 1.5.1.3), encoded by 0000000.0.peg.300 [g236].
- ATP + L-glutamate(1-) + tRNA (Glu) -> AMP + L-Glutamyl-tRNA(Glu) + Diphosphate in the cytosol. Glutamyl-tRNA synthetase (EC 6.1.1.17), encoded by 0000000.0.peg.2137 [g336].
- L-glutamate(1-) + 2-Oxo-3-hydroxy-4-phosphobutanoate <-> 2-Oxoglutarate + O-Phospho-4-hydroxy-L-threonine in the cytosol. O-Phospho-4-hydroxy-L-threonine:2-oxoglutarate aminotransferase (EC 2.6.1.52), encoded by 0000000.0.peg.1666 [g477].
- H2O + O-Phospho-4-hydroxy-L-threonine -> 4-Hydroxy-L-threonine + phosphate in the cytosol. 4-Hydroxy-L-threonine synthase (EC 4.2.3.1), encoded by 0000000.0.peg.2609 [g13].
- 8-Amino-7-oxononanoate + S-Adenosyl-L-methionine <-> S-Adenosyl-4-methylthio-2-oxobutanoate + 7,8-Diaminononanoate in the cytosol. adenosylmethionine-8-amino-7-oxononanoate transaminase (EC 2.6.1.62), encoded by 0000000.0.peg.1799 [g89].
- ATP + CO2 + 7,8-Diaminononanoate -> ADP + Dethiobiotin + 3 H+ + phosphate in the cytosol. dethiobiotin synthase (EC 6.3.3.3), encoded by 0000000.0.peg.1800 [g222].
- S-Adenosyl-L-methionine + Dethiobiotin + Sulfur -> Biotin + 5-Deoxyadenosine + H+ + L-methionine in the cytosol. Biotin synthase (EC 2.8.1.6), encoded by 0000000.0.peg.1801 [g167] and 0000000.0.peg.1802 [g168].
- 5-amino-1-(5-phospho-D-ribosyl)imidazole + H2O + NAD+ -> 4-Amino-2-methyl-5-phosphomethylpyrimidine + 2 Formate + 3 H+ + NADH in the cytosol. 4-amino-2-methyl-5-phosphomethylpyrimidine synthetase, encoded by 536231.5.peg.3073 [g90].
- 4-Amino-2-methyl-5-phosphomethylpyrimidine + ATP -> 2-Methyl-4-amino-5-hydroxymethylpyrimidine diphosphate + ADP in the cytosol. phosphomethylpyrimidine kinase (EC 2.7.4.7), encoded by 0000000.0.peg.773 [g361].
- 2-Methyl-4-amino-5-hydroxymethylpyrimidine diphosphate + 4-Methyl-5-(2-phosphoethyl)-thiazole + H+ -> Diphosphate + Thiamin monophosphate in the cytosol. thiamine-phosphate diphosphorylase (EC 2.5.1.3), encoded by 0000000.0.peg.2304 [g615] and 0000000.0.peg.2437 [g616].
- 5-Amino-6-(5-phosphoribosylamino)uracil + H+ + NADPH -> 5-Amino-6-(5-phosphoribitylamino)uracil + NADP+ in the cytosol. 5-amino-6-(5-phosphoribosylamino)uracil reductase (EC 1.1.1.193), encoded by 0000000.0.peg.1845 [g96].
- 5-Amino-6-(5-phosphoribitylamino)uracil + H2O -> 4-(1-D-Ribitylamino)-5-aminouracil + phosphate in the cytosol. pyrimidine phosphatase (EC 3.1.3.-), no gene assigned.
- 4-(1-D-Ribitylamino)-5-aminouracil + 3,4-dihydroxy-2-butanone 4-phosphate -> 6,7-Dimethyl-8-(1-D-ribityl)lumazine + 2 H2O + phosphate in the cytosol. riboflavin synthase (EC 2.5.1.9), encoded by 0000000.0.peg.1848 [g554].
- 2 6,7-Dimethyl-8-(1-D-ribityl)lumazine -> 4-(1-D-Ribitylamino)-5-aminouracil + Riboflavin in the cytosol. riboflavin synthase (EC 2.5.1.9), encoded by 0000000.0.peg.1846 [g555].
- ATP + Riboflavin -> ADP + FMN + H+ in the cytosol. riboflavin kinase (EC 2.7.1.26), encoded by 0000000.0.peg.2645 [g280].
- ATP + FMN + H+ -> FAD + Diphosphate in the cytosol. FMN adenylyltransferase (EC 2.7.7.2), encoded by 0000000.0.peg.2645 [g280].
- L-aspartate(1-) + H+ -> beta-alanine + CO2 in the cytosol. aspartate 1-decarboxylase (EC 4.1.1.15), encoded by 0000000.0.peg.2325 [g124].
- beta-alanine + ATP + (R)-Pantoate -> AMP + H+ + (R)-Pantothenate + Diphosphate in the cytosol. pantothenate synthase (EC 6.3.2.1), encoded by 0000000.0.peg.2326 [g482].
- ATP + (R)-Pantothenate -> D-4'-Phosphopantothenate + ADP + H+ in the cytosol. pantothenate kinase (EC 2.7.1.33), encoded by 0000000.0.peg.189 [g519].
- L-aspartate(1-) + Fumarate -> H+ + Iminoaspartate + Succinate in the cytosol. L-aspartate oxidase (EC 1.4.3.16), no gene assigned.
- Dihydroxyacetone phosphate + Iminoaspartate -> 2 H2O + phosphate + quinolinate(2-) in the cytosol. quinolinate synthase (EC 4.1.99.-), encoded by 0000000.0.peg.820 [g552].
- 2 H+ + 5-Phospho-alpha-D-ribose 1-diphosphate + quinolinate(2-) -> CO2 + Nicotinate D-ribonucleotide + Diphosphate in the cytosol. nicotinate-nucleotide diphosphorylase (carboxylating) (EC 2.4.2.19), encoded by 0000000.0.peg.822 [g464].
- L-aspartate(1-) + O2 -> Hydrogen peroxide + H+ + Iminoaspartate in the cytosol. L-aspartate oxidase (EC 1.4.3.16), encoded by 0000000.0.peg.821 [g127].
- S-Adenosyl-L-methionine + cobalt-precorrin 2 -> S-Adenosyl-L-homocysteine + cobalt-precorrin 3 + H+ in the cytosol. precorrin-2 C20-methyltransferase (EC 2.1.1.130), encoded by 0000000.0.peg.1575 [g193].
- S-Adenosyl-L-methionine + cobalt-precorrin 3 -> S-Adenosyl-L-homocysteine + cobalt-precorrin 4 in the cytosol. precorrin-3B C17-methyltransferase (EC 2.1.1.131), encoded by 0000000.0.peg.1572 [g194].
- cobalt-precorrin 6 + H+ + NADPH -> cobalt-dihydro-precorrin 6 + NADP+ in the cytosol. precorrin-6A reductase (EC 1.3.1.54), encoded by 0000000.0.peg.1573 [g197].
- Coproporphyrinogen III + 2 H+ + O2 -> 2 CO2 + 2 H2O + Protoporphyrinogen IX in the cytosol. coproporphyrinogen oxidase (O2 required) (EC 1.3.3.3), encoded by 0000000.0.peg.3001 [g199].
- D-ribulose 5-phosphate(2-) -> 3,4-dihydroxy-2-butanone 4-phosphate + Formate + H+ in the cytosol. 3,4-Dihydroxy-2-butanone-4-phosphate synthase (EC 4.1.99.12), encoded by 0000000.0.peg.1847 [g221].
- ATP + Dephospho-CoA -> ADP + CoA + H+ in the cytosol. dephospho-CoA kinase (EC 2.7.1.24), encoded by 0000000.0.peg.3065 [g250].
- Glyceraldehyde 3-phosphate + H+ + pyruvate -> CO2 + 1-deoxy-D-xylulose 5-phosphate in the cytosol. 1-deoxy-D-xylulose 5-phosphate synthase (EC 4.1.3.37), encoded by 0000000.0.peg.2282 [g258].
- ATP + L-cysteine + 1-deoxy-D-xylulose 5-phosphate + L-tyrosine -> 4-Hydroxy-benzyl alcohol + 4-Methyl-5-(2-phosphoethyl)-thiazole + L-alanine + AMP + CO2 + H2O + H+ + Diphosphate in the cytosol. thiazole phosphate synthesis, encoded by (0000000.0.peg.160 [g600] and 0000000.0.peg.1836 [g601] and 0000000.0.peg.2302 [g602] and 0000000.0.peg.2303 [g603]) or (0000000.0.peg.160 [g600] and 0000000.0.peg.1856 [g604] and 0000000.0.peg.2302 [g602] and 0000000.0.peg.2303 [g603]) or (0000000.0.peg.160 [g600] and 0000000.0.peg.2302 [g602] and 0000000.0.peg.2303 [g603] and 0000000.0.peg.2507 [g605] and 0000000.0.peg.3340 [g606]) or (0000000.0.peg.160 [g600] and 0000000.0.peg.2302 [g602] and 0000000.0.peg.2303 [g603] and 0000000.0.peg.2545 [g607]) or (0000000.0.peg.160 [g600] and 0000000.0.peg.2302 [g602] and 0000000.0.peg.2303 [g603] and 0000000.0.peg.313 [g608]).
- D-Erythrose 4-phosphate + H2O + NAD+ <-> 4-Phospho-D-erythronate + 2 H+ + NADH in the cytosol. Erythrose 4-phosphate dehydrogenase (EC 1.2.1.72), encoded by 0000000.0.peg.2673 [g259].
- ATP + GTP -> AMP + Guanosine 3-diphosphate 5-triphosphate + H+ in the cytosol. GTP diphosphokinase (EC 2.7.6.5), encoded by 0000000.0.peg.2718 [g344] or 0000000.0.peg.3189 [g345] or 0000000.0.peg.321 [g346] or 0000000.0.peg.667 [g347].
- 4-Methyl-5-(2-hydroxyethyl)-thiazole + ATP -> 4-Methyl-5-(2-phosphoethyl)-thiazole + ADP + H+ in the cytosol. hydroxyethylthiazole kinase (EC 2.7.1.50), encoded by 0000000.0.peg.2438 [g352].
- 4-Amino-5-hydroxymethyl-2-methylpyrimidine + ATP -> 4-Amino-2-methyl-5-phosphomethylpyrimidine + ADP + H+ in the cytosol. hydroxymethylpyrimidine kinase (ATP) (EC 2.7.1.49), encoded by 0000000.0.peg.773 [g361].
- 2-C-methyl-D-erythritol 4-phosphate + CTP + H+ -> 4-(cytidine 5-diphospho)-2-C-methyl-D-erythritol + Diphosphate in the cytosol. 2-C-methyl-D-erythritol 4-phosphate cytidylyltransferase (EC 2.7.7.60), encoded by 0000000.0.peg.1362 [g437] or 0000000.0.peg.3129 [g438].
- 4-(cytidine 5-diphospho)-2-C-methyl-D-erythritol + ATP -> 2-phospho-4-(cytidine 5-diphospho)-2-C-methyl-D-erythritol + ADP + H+ in the cytosol. 4-(cytidine 5-diphospho)-2-C-methyl-D-erythritol kinase (EC 2.7.1.148), encoded by 0000000.0.peg.518 [g183].
- 2-phospho-4-(cytidine 5-diphospho)-2-C-methyl-D-erythritol -> 2-C-methyl-D-erythritol 2,4-cyclodiphosphate + CMP in the cytosol. 2-C-methyl-D-erythritol 2,4-cyclodiphosphate synthase (EC 4.6.1.12), encoded by 0000000.0.peg.623 [g434].
- 2-C-methyl-D-erythritol 2,4-cyclodiphosphate + NADH -> 1-hydroxy-2-methyl-2-(E)-butenyl 4-diphosphate + H2O + NAD+ in the cytosol. 2C-methyl-D-erythritol 2,4 cyclodiphosphate dehydratase (EC 1.17.7.1), encoded by 0000000.0.peg.3372 [g433].
- 1-hydroxy-2-methyl-2-(E)-butenyl 4-diphosphate + H+ + NADH -> Dimethylallyl diphosphate + H2O + NAD+ in the cytosol. 1-hydroxy-2-methyl-2-(E)-butenyl 4-diphosphate reductase (dmpp) (EC 1.17.1.2), encoded by 0000000.0.peg.2622 [g248] and 0000000.0.peg.2623 [g249].
- Dimethylallyl diphosphate + Isopentenyl diphosphate -> Geranyl diphosphate + Diphosphate in the cytosol. dimethylallyltranstransferase (EC 2.5.1.1), encoded by 0000000.0.peg.2281 [g247].
- Geranyl diphosphate + Isopentenyl diphosphate -> Farnesyl diphosphate + Diphosphate in the cytosol. geranyltranstransferase (EC 2.5.1.10), encoded by 0000000.0.peg.2281 [g247].
- Farnesyl diphosphate + 8 Isopentenyl diphosphate -> 8 Diphosphate + Undecaprenyl diphosphate in the cytosol. Undecaprenyl diphosphate synthase (EC 2.5.1.31), no gene assigned.
- Isopentenyl diphosphate <-> Dimethylallyl diphosphate in the cytosol. isopentenyl-diphosphate D-isomerase (EC 5.3.3.2), encoded by 0000000.0.peg.3087 [g382].
- 1-hydroxy-2-methyl-2-(E)-butenyl 4-diphosphate + H+ + NADH -> H2O + Isopentenyl diphosphate + NAD+ in the cytosol. 1-hydroxy-2-methyl-2-(E)-butenyl 4-diphosphate reductase (ipdp) (EC 1.17.1.2), encoded by 0000000.0.peg.2622 [g248] and 0000000.0.peg.2623 [g249].
- 3-methyl-2-oxobutanoate + H2O + 5,10-Methylenetetrahydrofolate -> 2-Dehydropantoate + 5,6,7,8-Tetrahydrofolate in the cytosol. 3-methyl-2-oxobutanoate hydroxymethyltransferase (EC 2.1.2.11), encoded by 0000000.0.peg.2327 [g453].
- ATP + NAD+ -> ADP + H+ + NADP+ in the cytosol. NAD kinase (EC 2.7.1.23), encoded by 0000000.0.peg.2284 [g456].
- ATP + Deamino-NAD+ + Ammonium -> AMP + H+ + NAD+ + Diphosphate in the cytosol. NAD synthase (nh3) (EC 6.3.1.5), encoded by 0000000.0.peg.293 [g457].
- N-((R)-4-Phosphopantothenoyl)-L-cysteine + H+ -> CO2 + Pantetheine 4'-phosphate in the cytosol. phosphopantothenoylcysteine decarboxylase (EC 4.1.1.36), encoded by 0000000.0.peg.504 [g524].
- N1-(5-Phospho-alpha-D-ribosyl)-5,6-dimethylbenzimidazole + H2O -> phosphate + N1-(alpha-D-ribosyl)-5,6-dimethylbenzimidazole in the cytosol. alpha-ribazole 5-phosphate phosphatase (EC 3.1.3.-), encoded by 0000000.0.peg.266 [g562].

Subsystem: Cofactor and Prosthetic Group Biosynthesis